One subsystem of SRR22360819_bin.13 (ParkinsonLab/Chicken_microbiome), a genome-scale metabolic model of an organism or community that the file does not name: 4 reactions and 1 gene.

1. AMP:diphosphate phospho-D-ribosyltransferase, EC 2.4.2.8
   PRPP + Adenine -> H+ + AMP + PPi  (cytosol)
   Genes: k141_14932_27848_27315

2. GMP:diphosphate 5-phospho-alpha-D-ribosyltransferase, EC 2.4.2.8
   PRPP + Guanine -> H+ + PPi + GMP  (cytosol)
   Genes: k141_14932_27848_27315

3. 1-(5'-Phosphoribosyl)-5-amino-4-imidazolecarboxamide:pyrophosphate phosphoribosyltransferase, EC 2.4.2.7
   PRPP + 5-Amino-4-imidazolecarboxyamide -> H+ + PPi + AICAR  (cytosol)

4. adenine phosphoribosyltransferase, EC 2.4.2.7
   H+ + PPi + AICAR <-> PRPP + C04051  (cytosol)

Subsystem: (aminomethyl)phosphonate degradation